AGORA2 Enterococcus faecium 1231501: Reactions with no subsystem
Organism: Enterococcus faecium 1231501
9 reactions and 15 genes.

1. ATP synthase (four protons for one ATP), EC 3.6.3.14
   ADP [cytosol] + 4 H+ [extracellular space] + phosphate [cytosol] -> ATP [cytosol] + H2O [cytosol] + 3 H+ [cytosol]
   Genes: unknown gene and EFRG_RS07485 and EFRG_RS07505 and unknown genes and EFRG_RS07495 and EFRG_RS07500 and unknown gene and EFRG_RS07490

2. Fe2 NAD oxidoreductase
   2 Fe2+ + H+ + NAD+ <-> 2 Fe3+ + NADH  (cytosol)
   Genes: EFRG_RS17965 or EFRG_RS17730 or EFRG_RS16915

3. bio1
   0.0079397 10-Formyltetrahydrofolate + 0.0079397 2-Demethylmenaquinone 8 + 0.0079397 5-Methyltetrahydrofolate + 0.0079397 acyl carrier protein + 0.0018061 Peptidoglycan polymer (n subunits) + 0.0079397 Adenosylcobalamin + 0.0018061 Anteisoheptadecanoyllipoteichoic acid (n=24), linked, unsubstituted + 0.0018061 Anteisoheptadecanoyllipoteichoic acid (n=24), linked, N-acetyl-D-glucosamine + 0.0018061 Anteisoheptadecanoyllipoteichoic acid (n=24), linked, D-alanine substituted + 0.0018061 Anteisoheptadecanoyllipoteichoic acid (n=24), linked, glucose substituted + 0.26756 L-alanine + 0.0079397 S-Adenosyl-L-methionine + 0.1934 L-arginine + 0.14833 L-asparagine + 0.14833 L-aspartate + 41.2914 ATP + 0.0079397 calcium(2+) + 0.0079397 Chloride + 0.0085871 cardiolipin (tetraoctadecanoyl, n-C18:0) + 0.0085871 cardiolipin (14-methyl-hexadecanoyl, anteiso-C17) + 0.0085871 cardiolipin (15-methyl-hexadecanoyl, iso-C17) + 0.0079397 CoA + 0.0079397 Co2+ + 0.026124 CTP + 0.0079397 Cu2+ + 0.056954 L-cysteine + 0.01626 dATP + 0.010616 dCTP + 0.010616 dGTP + DNA replication + 0.01626 dTTP + 0.0079397 FAD + 0.0079397 Fe2+ + 0.0079397 Fe3+ + 0.261 L-glutamine + 0.261 L-glutamate + 0.40933 Glycine + 0.0018061 glycerol teichoic acid (n=45), linked, unsubstituted + 0.0018061 glycerol teichoic acid (n=45), linked, D-ala substituted + 0.0018061 glycerol teichoic acid (n=45), linked, glucose substituted + 0.0079397 Reduced glutathione + 0.042403 GTP + 41.257 H+ + 0.081948 L-histidine + 0.0018061 Isoheptadecanoyllipoteichoic acid (n=24), linked, unsubstituted + 0.0018061 Isoheptadecanoyllipoteichoic acid (n=24), linked, N-acetyl-D-glucosamine + 0.0018061 Isoheptadecanoyllipoteichoic acid (n=24), linked, D-alanine substituted + 0.0018061 Isoheptadecanoyllipoteichoic acid (n=24), linked, glucose substituted + 0.27043 L-isoleucine + 0.0079397 potassium + 0.34746 L-leucine + 0.3237 L-lysine + 0.1135 L-methionine + 0.0079397 magnesium + 0.0079397 Mn2+ + 0.0079397 Menaquinone 8 + 0.0079397 NAD+ + 0.0079397 NADP+ + 0.0085871 phosphatidylethanolamine (dioctadecanoyl, n-C18:0) + 0.0085871 Phosphatidylethanolamine (14-methyl-hexadecanoyl, anteiso-C17) + 0.0085871 Phosphatidylethanolamine (15-methyl-hexadecanoyl, iso-C17) + 0.0085871 Phosphatidylglycerol (dioctadecanoyl, n-C18:0) + 0.0085871 Phosphatidylglycerol (14-methyl-hexadecanoyl, anteiso-C17) + 0.0085871 Phosphatidylglycerol (15-methyl-hexadecanoyl, iso-C17) + 0.17619 L-phenylalanine + 0.0079397 Protoheme + 0.16103 L-proline + Protein biosynthesis + 0.0079397 Putrescine + 0.0079397 Pyridoxal 5-phosphate + 0.0079397 Ubiquinone-8 + 0.0079397 Riboflavin + RNA transcription + 0.21675 L-serine + 0.0079397 Siroheme + 0.0079397 sulfate + 0.0079397 Spermidine + 0.0018061 Stearoyllipoteichoic acid (n=24), linked, unsubstituted + 0.0018061 Stearoyllipoteichoic acid (n=24), linked, N-acetyl-D-glucosamine + 0.0018061 Stearoyllipoteichoic acid (n=24), linked, D-alanine substituted + 0.0018061 Stearoyllipoteichoic acid (n=24), linked, glucose substituted + 0.0018061 minor teichoic acid (acetylgalactosamine glucose phosphate, n=30) + 0.0079397 5,6,7,8-Tetrahydrofolate + 0.0079397 Thiamine diphosphate + 0.18684 L-threonine + 0.054496 L-tryptophan + 0.11104 L-tyrosine + 0.0018061 Undecaprenyl diphosphate + 0.001806 UDP-D-glucuronate + 0.028225 UTP + 0.30772 L-valine + 0.0079397 Zinc -> 0.0072242 Peptidoglycan polymer (n-1 subunits) + 41.257 ADP + 0.0079397 apoprotein + Produced biomass + 0.0079397 Cobinamide + 0.0079397 5,6-Dimethylbenzimidazole + 45.354 H2O + 41.2491 phosphate + 0.1849 Diphosphate  (cytosol)

4. flavin reductase (NAD), EC 1.5.1.36, 1.5.1.41
   H+ + NADH + Riboflavin -> NAD+ + Reduced riboflavin  (cytosol)
   Genes: EFRG_RS13095

5. frdo, EC 1.18.1.2
   Reduced ferredoxin + NADP+ -> Oxidized ferredoxin + H+ + NADPH  (cytosol)
   Genes: WP_002296073.1

6. NADH dehydrogenase (menaquinone-8 & 0 protons), EC 1.6.5.3
   H+ + Menaquinone 8 + NADH -> Menaquinol 8 + NAD+  (cytosol)
   Genes: WP_002307820.1 or E6A31_RS06170 [WP_002289543.1] or EFRG_RS17515

7. NADH dehydrogenase (ubiquinone-8 ), EC 1.6.5.3
   H+ + NADH + Ubiquinone-8 -> NAD+ + Ubiquinol-8  (cytosol)
   Genes: EFRG_RS17515 or WP_002307820.1 or E6A31_RS06170 [WP_002289543.1]

8. NADH dehydrogenase (demethylmenaquinone-8 & 0 protons), EC 1.6.5.3
   2-Demethylmenaquinone 8 + H+ + NADH -> 2-Demethylmenaquinol 8 + NAD+  (cytosol)
   Genes: EFRG_RS17515 or WP_002307820.1 or E6A31_RS06170 [WP_002289543.1]

9. sn-glycerol 3-phosphate:quinone oxidoreductase
   Glycerol 3-phosphate + Chinone <-> Dihydroxyacetone phosphate + Hydroquinone  (cytosol)
   Genes: WP_002307259.1 or E6A31_RS08890 [WP_002294970.1]